1437007.3 (emmamglass/PATHGENN): D-Alanine metabolism
Organism: Streptococcus pyogenes STAB902
3 reactions and 4 genes.
The model file names no subsystems; reactions are grouped by the subsystem or pathway that their identifiers have in BiGG, VMH, KEGG or MetaCyc, so a group may be only a fragment of its pathway.
Identifiers like spg:SpyM3_1563 are KEGG genes, often of other species, which seem to stand in for this genome's matching genes.

1. ALAR (rxn38030_c), EC 5.1.1.1
   L-Alanine <-> D-Alanine  (cytosol)
   Genes: spg:SpyM3_1563

2. D-Alanine:poly(ribitol phosphate) ligase (AMP-forming) (rxn06227_c), EC 6.1.1.13
   D-Alanine + (Ribitol phosphate)n + ATP <-> O-D-Alanyl-poly(ribitol phosphate) + PPi + AMP + H+  (cytosol)
   Genes: spg:SpyM3_0994 or spy:SPy_1310

3. ALAALAr (rxn38070_c), EC 6.3.2.4
   ATP + 2 D-Alanine -> ADP + Phosphate + H+ + Ala-Ala  (cytosol)
   Genes: sps:SPs0780

Genes: spg:SpyM3_0994, spy:SPy_1310, spg:SpyM3_1563, sps:SPs0780